# Cardiolipin Biosynthesis CL(15:0/24:0/24:0/i-24:0) (SMP0662822)

Organism: Rattus norvegicus
Category: Metabolite Pathway / Metabolic
Propagated by homology from SMP0222308

## Description
Cardiolipin (CL) is an important component of the inner mitochondrial membrane where it constitutes about 20% of the total lipid composition. It is essential for the optimal function of numerous enzymes that are involved in mitochondrial energy metabolism (Wikipedia). Cardiolipin biosynthesis occurs mainly in the mitochondria, but there also exists an alternative synthesis route for CDP-diacylglycerol that takes place in the endoplasmic reticulum. This second route may supplement this pathway. All membrane-localized enzymes are coloured dark green in the image. First, dihydroxyacetone phosphate (or glycerone phosphate) from glycolysis is used by the cytosolic enzyme glycerol-3-phosphate dehydrogenase [NAD(+)] to synthesize sn-glycerol 3-phosphate. Second, the mitochondrial outer membrane enzyme glycerol-3-phosphate acyltransferase esterifies an acyl-group to the sn-1 position of sn-glycerol 3-phosphate to form 1-acyl-sn-glycerol 3-phosphate (lysophosphatidic acid or LPA). Third, the enzyme 1-acyl-sn-glycerol-3-phosphate acyltransferase converts LPA into phosphatidic acid (PA or 1,2-diacyl-sn-glycerol 3-phosphate) by esterifying an acyl-group to the sn-2 position of the glycerol backbone. PA is then transferred to the inner mitochondrial membrane to continue cardiolipin synthesis. Fourth, magnesium-dependent phosphatidate cytidylyltransferase catalyzes the conversion of PA into CDP-diacylglycerol. Fifth, CDP-diacylglycerol--glycerol-3-phosphate 3-phosphatidyltransferase synthesizes phosphatidylglycerophosphate (PGP). Sixth, phosphatidylglycerophosphatase and protein-tyrosine phosphatase dephosphorylates PGP to form phosphatidylglycerol (PG). Last, cardiolipin synthase catalyzes the synthesis of cardiolipin by transferring a phosphatidyl group from a second CDP-diacylglycerol to PG. It requires a divalent metal cation cofactor.

## References
PMID 15057822, PMID 22673903, PMID 15489334, PMID 15632090